model (kaist-sbml/gem): Unassigned
Organism: Streptomyces coelicolor A3(2)
9 reactions and 16 genes.

reaction | equation | compartment | EC | gene rule | PMID
ACONIs: aconitate isomerase (spontaneous) | trans-Aconitate <=> cis-Aconitate | cytoplasm | 5.3.3.7 | none (spontaneous) | -
ACONMT: Trans-aconitate methyltransferase | trans-Aconitate + S-Adenosyl-L-methionine => S-Adenosyl-L-homocysteine + E-3-carboxy-2-pentenedioate 6-methyl ester | cytoplasm | 2.1.1.144 | SCO3132 | -
CCCR: crotonyl-CoA carboxylase/reductase | Crotonoyl-CoA + Nicotinamide adenine dinucleotide phosphate - reduced + CO2 => Nicotinamide adenine dinucleotide phosphate + (2S)-ethylmalonyl-CoA | cytoplasm | - | SCO6473 | -
EME: ethylmalonyl-CoA epimerase | (2S)-ethylmalonyl-CoA <=> (2R)-ethylmalonyl-CoA | cytoplasm | - | SCO5398 | -
EMCCCM: (2R)-ethylmalonyl-CoA CoA-carbonylmutase | (2R)-ethylmalonyl-CoA <=> (2S)-methylsuccinyl-CoA | cytoplasm | - | SCO6472 | -
GTHPi: glutathione peridoxase | Hydrogen peroxide + 2 Reduced glutathione => Oxidized glutathione + 2 H2O | cytoplasm | 1.11.1.9 | SCO4444 | -
SPODM: superoxide dismutase | 2 Superoxide anion + 2 H+ => Hydrogen peroxide + O2 | cytoplasm | 1.15.1.1 | SCO0999 or SCO2633 or SCO5254 | -
THIORDXi: hydrogen peroxide reductase (thioredoxin) | Reduced thioredoxin + Hydrogen peroxide => Oxidized thioredoxin + 2 H2O | cytoplasm | 1.11.1.15, 1.11.1.16 | ((SCO2901 or SCO7353) and (SCO0885 or SCO3889 or SCO5419 or SCO5438)) or SCO4444 | -
URIC: uricase | O2 + Urate + 2 H2O => CO2 + Hydrogen peroxide + Allantoin | cytoplasm | 1.7.3.3 | SCO6210 and SCO6211 | -

Genes: SCO3132, SCO6473, SCO6472, SCO5398, SCO4444, SCO0999, SCO2633, SCO5254, SCO2901, SCO7353, SCO0885, SCO3889, SCO5419, SCO5438, SCO6210, SCO6211